One subsystem of Lactobacillus rhamnosus strain Pen (Tjmoutinho/Lactobacillus), a genome-scale metabolic model of Lacticaseibacillus rhamnosus: 3 reactions and 6 genes.
The model file names no subsystems; reactions are grouped by the subsystem or pathway that their identifiers have in BiGG, VMH, KEGG or MetaCyc, so a group may be only a fragment of its pathway.

1. 2-phenylacetamide amidohydrolase, EC 3.5.1.4
   H2O + H+ + 2-Phenylacetamide <-> NH3 + PACT  (cytosol)
   Genes: 47715_._277_._peg_._190

2. acetaldehyde:NAD+ oxidoreductase (CoA-acetylating), EC 1.2.1.10
   NAD + CoA + Acetaldehyde <-> NADH + Acetyl-CoA + H+  (cytosol)
   Genes: 47715_._277_._peg_._2406

3. L-Phenylalanine:2-oxoglutarate aminotransferase, EC 2.6.1.1, 2.6.1.5, 2.6.1.57
   2-Oxoglutarate + L-Phenylalanine <-> L-Glutamate + Phenylpyruvate  (cytosol)
   Genes: (47715_._277_._peg_._2343 or 47715_._277_._peg_._978) or (47715_._277_._peg_._1692 or 47715_._277_._peg_._1703)

Subsystem: Phenylalanine metabolism